Veillonella_dispar (ChildrenGutMicrobialGEMs): Reactions with no subsystem (part 3 of 3)
Organism: Veillonella dispar
432 reactions.

273. Phosphatidylserine syntase (n-C14:1), EC 2.7.8.8
   L-Serine + CDP-1,2-ditetradec-7-enoylglycerol => H+ + CMP + phosphatidylserine ditetradec-7-enoyl  (cytosol)

274. Phosphatidylserine decarboxylase (n-C14:1), EC 4.1.1.65
   2 H+ + phosphatidylserine ditetradec-7-enoyl <=> CO2 + phosphatidylethanolamine ditetradec-7-enoyl  (cytosol)

275. glycerol-3-phosphate acyltransferase (C12:0), EC 2.3.1.15
   Glycerol-3-phosphate + Dodecanoyl-ACP => ACP + 1-dodecanoyl-sn-glycerol 3-phosphate  (cytosol)

276. 1-tetradecanoyl-sn-glycerol 3-phosphate O-acyltransferase (n-C12:0), EC 2.3.1.51
   1-dodecanoyl-sn-glycerol 3-phosphate + Dodecanoyl-ACP => ACP + 1,2-didodecanoyl-sn-glycerol 3-phosphate  (cytosol)

277. CDP-diacylglycerol synthetase (n-C12:0), EC 2.7.7.41
   CTP + 1,2-didodecanoyl-sn-glycerol 3-phosphate <=> PPi + CDP-1,2-didodecanoylglycerol  (cytosol)

278. Phosphatidylserine syntase (n-C12:0), EC 2.7.8.8
   L-Serine + CDP-1,2-didodecanoylglycerol => H+ + CMP + phosphatidylserine didodecanoyl  (cytosol)

279. Phosphatidylserine decarboxylase (n-C12:0), EC 4.1.1.65
   2 H+ + phosphatidylserine didodecanoyl <=> CO2 + phosphatidylethanolamine didodecanoyl  (cytosol)

280. glycerol-3-phosphate acyltransferase (C16:1), EC 2.3.1.15
   Glycerol-3-phosphate + Hexadecenoyl-ACP => ACP + 1-hexadec-9-enoyl-sn-glycerol 3-phosphate  (cytosol)

281. 1-hexadec-7-enoyl-sn-glycerol 3-phosphate O-acyltransferase (n-C16:1), EC 2.3.1.51
   Hexadecenoyl-ACP + 1-hexadec-9-enoyl-sn-glycerol 3-phosphate => ACP + 1,2-dihexadec-9-enoyl-sn-glycerol 3-phosphate  (cytosol)

282. CDP-diacylglycerol synthetase (n-C16:1), EC 2.7.7.41
   CTP + 1,2-dihexadec-9-enoyl-sn-glycerol 3-phosphate <=> PPi + CDP-1,2-dihexadec-9-enoylglycerol  (cytosol)

283. Phosphatidylserine syntase (n-C16:1), EC 2.7.8.8
   L-Serine + CDP-1,2-dihexadec-9-enoylglycerol => H+ + CMP + phosphatidylserine dihexadec-9-enoyl  (cytosol)

284. Phosphatidylserine decarboxylase (n-C16:1), EC 4.1.1.65
   2 H+ + phosphatidylserine dihexadec-9-enoyl <=> CO2 + phosphatidylethanolamine dihexadec-9enoyl  (cytosol)

285. deoxyinosine transport in via proton symport
   H+ [extracellular] + Deoxyinosine [extracellular] <=> H+ [cytosol] + Deoxyinosine [cytosol]

286. cytochrome oxidase bo3 (ubiquinol-8: 2.5 protons)
   2.5 H+ [cytosol] + 0.5 O2 [cytosol] + Ubiquinol-8 [cytosol] => H2O [cytosol] + 2.5 H+ [extracellular] + Ubiquinone-8 [cytosol]

287. Nitrous-oxide:(acceptor) oxidoreductase (NO-forming), EC 1.7.99.7
   H+ + 2 NO + Quinol <=> H2O + Chinone + Nitrous oxide  (cytosol)

288. DADNt2
   H+ [extracellular] + Deoxyadenosine [extracellular] <=> H+ [cytosol] + Deoxyadenosine [cytosol]

289. 2-Acetolactate methylmutase, EC 1.1.1.86
   ALCTT <=> 2-Oxo-3-hydroxyisovalerate  (cytosol)
   KEGG R03052

290. Dipeptide transport via ABC system (ala-his), EC 3.6.3.23
   ATP [cytosol] + H2O [cytosol] + Ala-His [extracellular] => H+ [cytosol] + ADP [cytosol] + Phosphate [cytosol] + Ala-His [cytosol]

291. Gly-Leu ABC transporters, EC 3.A.1.5.-
   ATP [cytosol] + H2O [cytosol] + Gly-Leu [extracellular] => ADP [cytosol] + Phosphate [cytosol] + Gly-Leu [cytosol]

292. Na+:proline symport
   Na+ [extracellular] + L-Proline [extracellular] <=> Na+ [cytosol] + L-Proline [cytosol]

293. putrescine/ornithine antiporter
   Ornithine [cytosol] + Putrescine [extracellular] <=> Putrescine [cytosol] + Ornithine [extracellular]

294. Dipeptide transport via ABC system (ala-asp), EC 3.6.3.23
   ATP [cytosol] + H2O [cytosol] + ala-L-asp-L [extracellular] => H+ [cytosol] + ADP [cytosol] + Phosphate [cytosol] + ala-L-asp-L [cytosol]

295. isohexadecanoyl-lipoteichoic acid synthesis (n=24), linked, N-acetylglucosamine substituted, EC 2.7.8.-
   24 UDP-N-acetylglucosamine + Isohexadecanoyllipoteichoic acid (n=24), linked, unsubstituted <=> 24 UDP + Isohexadecanoyllipoteichoic acid (n=24), linked, N-acetyl-D-glucosamine  (cytosol)

296. FACOAL160(ISO), EC 6.2.1.3
   H+ + ATP + CoA + fa6 => PPi + AMP + fa6coa  (cytosol)

297. Dihydrolipoamide:NAD+ oxidoreductase, EC 1.8.1.4
   NAD + Dihydrolipoamide <=> H+ + NADH + Lipoamide  (cytosol)
   KEGG R01698

298. D-Arabinose-5-phosphate ketol-isomerase, EC 5.3.1.13
   D-Arabinose5-phosphate <=> D-Ribulose5-phosphate  (cytosol)
   KEGG R01530

299. hydrogen peroxide reductase (thioredoxin), EC 1.11.1.-
   trdrd + H2O2 => trdox + 2 H2O  (cytosol)

300. PIt6, EC 2.A.20.-.-
   H+ [cytosol] + Phosphate [cytosol] => H+ [extracellular] + Phosphate [extracellular]

301. Taurine-ABC transport, EC 3.6.3.36
   ATP [cytosol] + H2O [cytosol] + Taurine [extracellular] => H+ [cytosol] + ADP [cytosol] + Phosphate [cytosol] + Taurine [cytosol]

302. Putrescine transport in via proton symport
   H+ [extracellular] + Putrescine [extracellular] => H+ [cytosol] + Putrescine [cytosol]

303. Dipeptide transport via ABC system (ala-gln), EC 3.6.3.23
   ATP [cytosol] + H2O [cytosol] + Ala-Gln [extracellular] => H+ [cytosol] + ADP [cytosol] + Phosphate [cytosol] + Ala-Gln [cytosol]

304. L-Isoleucine-ABC transport, EC 3.6.3.22
   ATP [cytosol] + H2O [cytosol] + L-Isoleucine [extracellular] => H+ [cytosol] + ADP [cytosol] + Phosphate [cytosol] + L-Isoleucine [cytosol]

305. Branched chain amino acid:H+ symporter (Isoleucine)
   H+ [extracellular] + L-Isoleucine [extracellular] <=> H+ [cytosol] + L-Isoleucine [cytosol]

306. FACOAL170(ISO), EC 6.2.1.3
   H+ + ATP + CoA + fa11 => PPi + AMP + fa11coa  (cytosol)

307. L-Glutamine-ABC transport, EC 3.6.3.21
   ATP [cytosol] + H2O [cytosol] + L-Glutamine [extracellular] => H+ [cytosol] + ADP [cytosol] + Phosphate [cytosol] + L-Glutamine [cytosol]

308. ADPribose ribophosphohydrolase, EC 3.6.1.-
   H2O + ADPribose => ribose-5-phosphate + AMP  (cytosol)

309. L-Leucine-ABC transport, EC 3.6.3.22
   ATP [cytosol] + H2O [cytosol] + L-Leucine [extracellular] => H+ [cytosol] + ADP [cytosol] + Phosphate [cytosol] + L-Leucine [cytosol]

310. Hypoxanthine ion-coupled transport
   H+ [extracellular] + HYXN [extracellular] <=> H+ [cytosol] + HYXN [cytosol]

311. ATP synthase (four protons for one ATP), EC 3.6.3.14
   ADP [cytosol] + Phosphate [cytosol] + 4 H+ [extracellular] <=> 3 H+ [cytosol] + ATP [cytosol] + H2O [cytosol]

312. ATP:Sedoheptulose 7-phosphate 1-phosphotransferase, EC 2.7.1.11
   ATP + Sedoheptulose7-phosphate <=> ADP + Sedoheptulose 1,7-bisphosphate  (cytosol)
   KEGG R01843

313. SERt2, EC 2.A.42.-.-
   H+ [extracellular] + L-Serine [extracellular] <=> H+ [cytosol] + L-Serine [cytosol]

314. Fe(III)dicitrate-ABC transport, EC 3.6.3.34, 7.2.2.r
   ATP [cytosol] + H2O [cytosol] + Fe(III)dicitrate [extracellular] => H+ [cytosol] + ADP [cytosol] + Phosphate [cytosol] + Fe(III)dicitrate [cytosol]

315. iron (II) transport via ABC system
   ATP [cytosol] + H2O [cytosol] + Fe2+ [extracellular] => H+ [cytosol] + ADP [cytosol] + Phosphate [cytosol] + Fe2+ [cytosol]

316. 4-methyl-pentanoyl-ACP:malonyl-[acyl-carrier-protein] C-acyltransferase (decarboxylating), EC 2.3.1.0
   H+ + Malonyl-acyl-carrierprotein- + 4-methyl-pentanoyl-ACP => CO2 + ACP + 6-methyl-3-oxo-heptanoyl-ACP  (cytosol)

317. 6-methyl-3-oxo-heptanoyl-ACP:NADP+ oxidoreductase, EC 1.1.1.0
   H+ + NADPH + 6-methyl-3-oxo-heptanoyl-ACP <=> NADP + 6-methyl-3-hydroxy-heptanoyl-ACP  (cytosol)

318. 6-methyl-3-hydroxy-heptanoyl-ACP hydro-lyase, EC 4.2.1.0
   6-methyl-3-hydroxy-heptanoyl-ACP <=> H2O + 6-methyl-trans-hept-2-enoyl-ACP  (cytosol)

319. Cytidine ion-coupled transport
   H+ [extracellular] + Cytidine [extracellular] <=> H+ [cytosol] + Cytidine [cytosol]

320. FACOAL140(ISO), EC 6.2.1.3
   H+ + ATP + CoA + fa1 => PPi + AMP + fa1coa  (cytosol)

321. deoxyguanosine transport in via proton symport
   H+ [extracellular] + Deoxyguanosine [extracellular] <=> H+ [cytosol] + Deoxyguanosine [cytosol]

322. Isethionate transport via ABC system
   ATP [cytosol] + H2O [cytosol] + Isethionate [extracellular] => H+ [cytosol] + ADP [cytosol] + Phosphate [cytosol] + Isethionate [cytosol]

323. chlorideion transport out via diffusion
   Cl- [extracellular] <=> Cl- [cytosol]

324. Biotin ABC transporter
   ATP [cytosol] + H2O [cytosol] + BIOT [extracellular] => H+ [cytosol] + ADP [cytosol] + Phosphate [cytosol] + BIOT [cytosol]

325. Dipeptide transport via ABC system (gly-glu)
   ATP [cytosol] + H2O [cytosol] + gly-glu-L [extracellular] => H+ [cytosol] + ADP [cytosol] + Phosphate [cytosol] + gly-glu-L [cytosol]

326. manganese transport in via proton symport, EC 2.A.55.-.-
   H+ [extracellular] + Mn2+ [extracellular] => H+ [cytosol] + Mn2+ [cytosol]

327. MECDPDH
   H+ + NADH + 2-C-methyl-D-erythritol2-4-cyclodiphosphate => H2O + NAD + 1-Hydroxy-2-methyl-2-butenyl 4-diphosphate  (cytosol)

328. Zinc-ABC transport, EC 3.A.1.15.-, 7.2.2.s
   ATP [cytosol] + H2O [cytosol] + Zn2+ [extracellular] => H+ [cytosol] + ADP [cytosol] + Phosphate [cytosol] + Zn2+ [cytosol]

329. Uridine ion-coupled transport
   H+ [extracellular] + Uridine [extracellular] <=> H+ [cytosol] + Uridine [cytosol]

330. guanylate kinase (GMP:dATP), EC 2.7.4.8
   dATP + GMP <=> dADP + GDP  (cytosol)

331. phosphate ABC transporter permease protein
   H+ [cytosol] + PPi [cytosol] => H+ [extracellular] + PPi [extracellular]

332. FACOAL150(anteiso), EC 6.2.1.3
   H+ + ATP + CoA + fa4 => PPi + AMP + fa4coa  (cytosol)

333. palmitoyl-lipoteichoic acid synthesis (n=24), linked, N-acetylglucosamine substituted, EC 2.7.8.-
   24 UDP-N-acetylglucosamine + Palmitoyllipoteichoic acid (n=24), linked, unsubstituted <=> 24 UDP + Palmitoyllipoteichoic acid (n=24), linked, N-acetyl-D-glucosamine  (cytosol)

334. 4-amino-5-hydroxymethyl-2-methylpyrimidine synthetase
   H2O + AIR <=> 2 H+ + Phosphate + 0.5 O2 + Toxopyrimidine + Glycolaldehyde  (cytosol)

335. Thymidine ion-coupled transport
   H+ [extracellular] + Thymidine [extracellular] <=> H+ [cytosol] + Thymidine [cytosol]

336. 12-methyl-tridecanoyl-ACP:malonyl-[acyl-carrier-protein] C-acyltransferase (decarboxylating), EC 2.3.1.0
   H+ + Malonyl-acyl-carrierprotein- + 12-methyl-tridecanoyl-ACP => CO2 + ACP + 14-methyl-3-oxo-pentadecanoyl-ACP  (cytosol)

337. 14-methyl-3-oxo-pentadecanoyl-ACP:NADP+ oxidoreductase, EC 1.1.1.0
   H+ + NADPH + 14-methyl-3-oxo-pentadecanoyl-ACP <=> NADP + 14-methyl-3-hydroxy-pentadecanoyl-ACP  (cytosol)

338. 14-methyl-3-hydroxy-pentadecanoyl-ACP hydro-lyase, EC 4.2.1.0
   14-methyl-3-hydroxy-pentadecanoyl-ACP <=> H2O + 14-methyl-trans-pentadec-2-enoyl-ACP  (cytosol)

339. adenylate kinase (Inorganic triphosphate), EC 2.7.4.3
   H+ + AMP + Triphosphate <=> ADP + PPi  (cytosol)

340. ethanesulfonate transport via ABC system
   ATP [cytosol] + H2O [cytosol] + ethanesulfonate [extracellular] => H+ [cytosol] + ADP [cytosol] + Phosphate [cytosol] + ethanesulfonate [cytosol]

341. Carbonic acid hydro-lyase, EC 4.2.1.1
   H+ + H2CO3 <=> CO2 + H2O  (cytosol)
   KEGG R00132

342. Dipeptide transport via ABC system (gly-gln), EC 3.6.3.23
   ATP [cytosol] + H2O [cytosol] + Gly-Gln [extracellular] => H+ [cytosol] + ADP [cytosol] + Phosphate [cytosol] + Gly-Gln [cytosol]

343. isotetradecanoyl-lipoteichoic acid synthesis (n=24), linked, N-acetylglucosamine substituted, EC 2.7.8.-
   24 UDP-N-acetylglucosamine + Isotetradecanoyllipoteichoic acid (n=24), linked, unsubstituted <=> 24 UDP + Isotetradecanoyllipoteichoic acid (n=24), linked, N-acetyl-D-glucosamine  (cytosol)

344. Dipeptide transport via ABC system (gly-asn), EC 3.A.1.5.-
   ATP [cytosol] + H2O [cytosol] + gly-asn-L [extracellular] => H+ [cytosol] + ADP [cytosol] + Phosphate [cytosol] + gly-asn-L [cytosol]

345. FACOAL170(anteiso), EC 6.2.1.3
   H+ + ATP + CoA + fa12 => fa12coa + PPi + AMP  (cytosol)

346. cadmium transport out via ABC system, EC 3.6.3.3
   ATP [cytosol] + H2O [cytosol] + Cd2+ [cytosol] => H+ [cytosol] + ADP [cytosol] + Phosphate [cytosol] + Cd2+ [extracellular]

347. fatty-acid--CoA ligase (tetradecanoate), EC 6.2.1.3
   H+ + ATP + CoA + Myristic acid => PPi + AMP + Myristoyl-CoA  (cytosol)

348. dihydoorotic acid dehydrogenase (quinone8), EC 1.3.3.1
   Ubiquinone-8 + S-Dihydroorotate => Ubiquinol-8 + Orotate  (cytosol)

349. L-methionine S-oxide transport via ABC system
   ATP [cytosol] + H2O [cytosol] + L-Methionine S-oxide [extracellular] => H+ [cytosol] + ADP [cytosol] + Phosphate [cytosol] + L-Methionine S-oxide [cytosol]

350. cysteate transport via ABC system
   ATP [cytosol] + H2O [cytosol] + L-Cysteate [extracellular] => H+ [cytosol] + ADP [cytosol] + Phosphate [cytosol] + L-Cysteate [cytosol]

351. Mercury (Hg+2) ABC transporter
   ATP [cytosol] + H2O [cytosol] + Hg2+ [cytosol] => H+ [cytosol] + ADP [cytosol] + Phosphate [cytosol] + Hg2+ [extracellular]

352. butanesulfonate transport via ABC system
   ATP [cytosol] + H2O [cytosol] + butanesulfonate [extracellular] => H+ [cytosol] + ADP [cytosol] + Phosphate [cytosol] + butanesulfonate [cytosol]

353. sulfate transport in via proton symport, EC 2.A.53.-.-
   H+ [extracellular] + Sulfate [extracellular] <=> H+ [cytosol] + Sulfate [cytosol]

354. 10-methyl-undecanoyl-ACP:malonyl-[acyl-carrier-protein] C-acyltransferase (decarboxylating), EC 2.3.1.0
   H+ + Malonyl-acyl-carrierprotein- + 10-methyl-undecanoyl-ACP => CO2 + ACP + 12-methyl-3-oxo-tridecanoyl-ACP  (cytosol)

355. 12-methyl-3-oxo-tridecanoyl-ACP:NADP+ oxidoreductase, EC 1.1.1.0
   H+ + NADPH + 12-methyl-3-oxo-tridecanoyl-ACP <=> NADP + 12-methyl-3-hydroxy-tridecanoyl-ACP  (cytosol)

356. 12-methyl-3-hydroxy-tridecanoyl-ACP hydro-lyase, EC 4.2.1.0
   12-methyl-3-hydroxy-tridecanoyl-ACP <=> H2O + 12-methyl-trans-tridec-2-enoyl-ACP  (cytosol)

357. L-lactate reversible transport via proton symport
   H+ [extracellular] + L-Lactate [extracellular] <=> H+ [cytosol] + L-Lactate [cytosol]

358. L-Lactate dehydrogenase (ubiquinone), EC 1.1.2.3
   L-Lactate + Ubiquinone-8 => Pyruvate + Ubiquinol-8  (cytosol)

359. Dipeptide transport via ABC system (ala-gly), EC 3.6.3.23
   ATP [cytosol] + H2O [cytosol] + L-alanylglycine [extracellular] => H+ [cytosol] + ADP [cytosol] + Phosphate [cytosol] + L-alanylglycine [cytosol]

360. MOPS transport via ABC system
   ATP [cytosol] + H2O [cytosol] + MOPS [extracellular] => H+ [cytosol] + ADP [cytosol] + Phosphate [cytosol] + MOPS [cytosol]

361. deoxyuridine transport in via proton symport
   H+ [extracellular] + Deoxyuridine [extracellular] <=> H+ [cytosol] + Deoxyuridine [cytosol]

362. Cob(1)alamin transport via ABC system, EC 3.6.3.33
   ATP [cytosol] + H2O [cytosol] + Cbl [extracellular] => H+ [cytosol] + ADP [cytosol] + Phosphate [cytosol] + Cbl [cytosol]

363. nitrate transport in via proton symport
   H+ [extracellular] + Nitrate [extracellular] <=> H+ [cytosol] + Nitrate [cytosol]

364. Nitrate reductase (Ubiquinol-8), EC 1.7.99.4
   2 H+ [cytosol] + Nitrate [cytosol] + Ubiquinol-8 [cytosol] => H2O [cytosol] + 2 H+ [extracellular] + Nitrite [cytosol] + Ubiquinone-8 [cytosol]

365. Proton sodium antiport
   H+ [cytosol] + Na+ [extracellular] <=> H+ [extracellular] + Na+ [cytosol]

366. Dipeptide transport via ABC system (gly-met), EC 3.6.3.23
   ATP [cytosol] + H2O [cytosol] + Gly-Met [extracellular] => H+ [cytosol] + ADP [cytosol] + Phosphate [cytosol] + Gly-Met [cytosol]

367. Uracil ion-coupled transport, EC 2.A.40.-.-
   H+ [extracellular] + Uracil [extracellular] <=> H+ [cytosol] + Uracil [cytosol]

368. fatty-acid--CoA ligase (octadecenoate), EC 6.2.1.3
   H+ + ATP + CoA + octadecenoate => PPi + AMP + Octadecenoyl-CoA  (cytosol)

369. anteisopentadecanoyl-lipoteichoic acid synthesis (n=24), linked, N-acetylglucosamine substituted, EC 2.7.8.-
   24 UDP-N-acetylglucosamine + Anteisopentadecanoyllipoteichoic acid (n=24), linked, unsubstituted <=> 24 UDP + Anteisopentadecanoyllipoteichoic acid (n=24), linked, N-acetyl-D-glucosamine  (cytosol)

370. Lead (Pb+2) ABC transporter
   ATP [cytosol] + H2O [cytosol] + Pb [cytosol] => H+ [cytosol] + ADP [cytosol] + Phosphate [cytosol] + Pb [extracellular]

371. ADNt2r
   H+ [extracellular] + Adenosine [extracellular] <=> H+ [cytosol] + Adenosine [cytosol]

372. cobalt transport in/out via permease (no H+)
   Co2+ [cytosol] <=> Co2+ [extracellular]

373. Acetamide amidohydrolase, EC 3.5.1.4
   H2O + Acetamide => Acetate + NH3  (cytosol)
   KEGG R00321

374. D-alanine transport in via proton symport, EC 2.A.3.1.-
   H+ [extracellular] + D-Alanine [extracellular] <=> H+ [cytosol] + D-Alanine [cytosol]

375. Gly-Phe ABC transporters, EC 3.A.1.5.-
   ATP [cytosol] + H2O [cytosol] + Gly-Phe [extracellular] => ADP [cytosol] + Phosphate [cytosol] + Gly-Phe [cytosol]

376. Urea transport via facilitate diffusion
   Urea [extracellular] <=> Urea [cytosol]
   Genes: unknown gene

377. fatty-acid--CoA ligase (hexadecenoate), peroxisomal, EC 6.2.1.3
   H+ + ATP + CoA + hexadecenoate => PPi + AMP + Hexadecenoyl-CoA  (cytosol)

378. Cobalamin uptake in via ABC transport, EC 3.6.3.33
   ATP [cytosol] + H2O [cytosol] + Vitamin B12r [extracellular] => H+ [cytosol] + ADP [cytosol] + Phosphate [cytosol] + Vitamin B12r [cytosol]

379. Dipeptide transport via ABC system (ala-thr), EC 3.A.1.5.-
   ATP [cytosol] + H2O [cytosol] + ala-L-Thr-L [extracellular] => H+ [cytosol] + ADP [cytosol] + ala-L-Thr-L [cytosol] + Phosphate [cytosol]

380. D-Methionine-ABC transport, EC 7.4.2.j
   ATP [cytosol] + H2O [cytosol] + D-Methionine [extracellular] => H+ [cytosol] + ADP [cytosol] + Phosphate [cytosol] + D-Methionine [cytosol]

381. Dipeptide transport via ABC system (gly-pro-L), EC 3.A.1.5.-
   ATP [cytosol] + H2O [cytosol] + gly-pro-L [extracellular] => H+ [cytosol] + ADP [cytosol] + Phosphate [cytosol] + gly-pro-L [cytosol]

382. aminopeptidase
   H2O + gly-pro-L => H+ + Glycine + L-Proline  (cytosol)

383. heptosyltransferase I (LPS core synthesis), EC 2.4.-.-
   ADP-L-glycero-D-manno-heptose + kdo2-lipid a <=> ADP + heptosyl-kdo2-lipidA  (cytosol)

384. heptosyltransferase II (LPS core synthesis), EC 2.-.-.-
   ADP-L-glycero-D-manno-heptose + heptosyl-kdo2-lipidA <=> ADP + heptosyl-heptosyl-kdo2-lipidA  (cytosol)

385. Pyrophosphate phosphohydrolase, EC 3.6.1.1
   H2O + PPi <=> 2 H+ + 2 Phosphate  (cytosol)
   KEGG R00004

386. isopentadecanoyl-lipoteichoic acid synthesis (n=24), linked, N-acetylglucosamine substituted, EC 2.7.8.-
   24 UDP-N-acetylglucosamine + Isopentadecanoyllipoteichoic acid (n=24), linked, unsubstituted <=> 24 UDP + Isopentadecanoyllipoteichoic acid (n=24), linked, N-acetyl-D-glucosamine  (cytosol)

387. O-Succinylbenzoyl-CoA 1,4-dihydroxy-2-naphthoate-lyase, EC 4.1.3.36
   Succinylbenzoyl-CoA => CoA + 1-4-Dihydroxy-2-naphthoate  (cytosol)
   KEGG R04150

388. 1,4-dihydroxy-2-naphthoate octaprenyltransferase, EC 2.5.1.74
   H+ + 1-4-Dihydroxy-2-naphthoate + Farnesylfarnesylgeraniol => CO2 + PPi + 2-Demethylmenaquinol 8  (cytosol)

389. Deoxycytidine ion-coupled transport
   H+ [extracellular] + Deoxycytidine [extracellular] <=> H+ [cytosol] + Deoxycytidine [cytosol]

390. Fe3+-ABC transport, EC 3.6.3.30
   ATP [cytosol] + H2O [cytosol] + fe3 [extracellular] => H+ [cytosol] + ADP [cytosol] + Phosphate [cytosol] + fe3 [cytosol]
   Genes: unknown gene

391. rxn04132
   H2O + 5-Hydroxyisourate => CO2 + (R)-Allantoin  (cytosol)
   Genes: unknown gene
   KEGG R06063

392. rxn04133
   H2O + 5-Hydroxyisourate => CO2 + Allantoin  (cytosol)
   Genes: unknown gene
   KEGG R06064

393. H2Ot5
   H2O [cytosol] => H2O [extracellular]
   Genes: unknown gene

394. CO2 transport via diffusion
   CO2 [extracellular] <=> CO2 [cytosol]
   Genes: unknown gene

395. O2 transport via diffusion
   O2 [extracellular] <=> O2 [cytosol]
   Genes: unknown gene

396. L-2-amino-3-oxobutanoate decarboxylation (spontaneous)
   H+ + L-2-Amino-acetoacetate => CO2 + Aminoacetone  (cytosol)
   Genes: unknown gene
   KEGG R03758

397. (E)-nonaprenyl-diphosphate:isopentenyl-diphosphatenonaprenyltranstransferase, EC 2.5.1.-
   PPi + all trans Decaprenyl diphosphate => Isopentenyldiphosphate + Solanesyl diphosphate  (cytosol)
   Genes: unknown gene
   KEGG R08747

398. Farnesyl diphosphate:Isopentenyl diphosphate farnesyl transferase, EC 2.5.1.-
   Isopentenyldiphosphate + Farnesyldiphosphate => PPi + trans,trans,cis-Geranylgeranyl diphosphate  (cytosol)
   KEGG R05555

399. (E)-octaprenyl-diphosphate:isopentenyl-diphosphate, EC 2.5.1.11
   PPi + Solanesyl diphosphate => Farnesylfarnesylgeraniol + Isopentenyldiphosphate  (cytosol)
   Genes: unknown gene
   KEGG R07267

400. L-Arginine,NADPH:oxygen oxidoreductase (nitric-oxide-forming), EC 1.14.13.39
   H+ + 2 H2O + NADP + 2 Citrulline + 2 NO => 2 L-Arginine + NADPH + 3 O2  (cytosol)
   Genes: unknown gene

401. 2-octaprenyl-6-methoxyphenol hydroxylase
   O2 + 2-Octaprenyl-6-methoxyphenol => H2O + 2-Octaprenyl-6-methoxy-1,4-benzoquinone  (cytosol)
   Genes: unknown gene

402. (S)-3-methyl-2-oxopentanoate:NAD+ 2-oxidoreductase, EC 1.2.1.25
   CoA + NAD + 3MOP => CO2 + NADH + 2-Methylbutyryl-CoA  (cytosol)
   Genes: unknown gene
   KEGG R03171

403. ARGt2
   H+ [extracellular] + L-Arginine [extracellular] => H+ [cytosol] + L-Arginine [cytosol]
   Genes: unknown gene

404. threonine-phosphate synthase, EC 2.7.1.-, 2.7.1.177
   ADP + L-Threonine phosphate => ATP + L-Threonine  (cytosol)
   Genes: unknown gene

405. PHEt6, EC 2.A.3.1.-
   H+ [extracellular] + L-Phenylalanine [extracellular] => H+ [cytosol] + L-Phenylalanine [cytosol]
   Genes: unknown gene

406. HISt2
   H+ [extracellular] + L-Histidine [extracellular] => H+ [cytosol] + L-Histidine [cytosol]
   Genes: unknown gene

407. TECA4S
   H2O + 30 UDP-N-acetyl-D-galactosamine + 30 UDP-glucose => 30 UDP + 30 UMP + tcam  (cytosol)
   Genes: unknown gene

408. TYRt6, EC 2.A.3.1.-
   H+ [extracellular] + L-Tyrosine [extracellular] => H+ [cytosol] + L-Tyrosine [cytosol]
   Genes: unknown gene

409. 4-Methyl-2-oxopentanoate:NAD+ oxidoreductase, EC 1.2.1.25
   CoA + NAD + 4MOP => CO2 + NADH + Isovaleryl-CoA  (cytosol)
   Genes: unknown gene
   KEGG R01651

410. calcium transport in/out via proton antiporter, EC 2.A.19.-.-
   H+ [cytosol] + Ca2+ [extracellular] => H+ [extracellular] + Ca2+ [cytosol]
   Genes: unknown gene

411. Hexadecanoate transport via proton symport
   H+ [extracellular] + Palmitate [extracellular] => H+ [cytosol] + Palmitate [cytosol]
   Genes: unknown gene

412. KAS8, EC 2.3.1.41
   8 CoA + 7 CO2 + 6 H2O + 14 NADP + Palmitate => 20 H+ + Acetyl-CoA + 14 NADPH + 7 Malonyl-CoA  (cytosol)
   Genes: unknown gene

413. Acetyl-CoA:carbon-dioxide ligase (ADP-forming), EC 6.4.1.2
   Acetyl-CoA + Carboxybiotin-carboxyl-carrier protein => Malonyl-CoA + Holo-[carboxylase]  (cytosol)
   KEGG R04386

414. biotin-carboxyl-carrier-protein:carbon-dioxide ligase (ADP-forming), EC 6.3.4.14
   ATP + H2CO3 + Holo-[carboxylase] <=> H+ + ADP + Phosphate + Carboxybiotin-carboxyl-carrier protein  (cytosol)
   KEGG R04385

415. 2-octaprenylphenol hydroxylase
   O2 + 2 2-Octaprenylphenol => 2 2-Octaprenyl-6-hydroxyphenol  (cytosol)
   Genes: unknown gene

416. 4-amino-2-methyl-5-phosphomethylpyrimidine synthetase
   H2O + NAD + AIR => 4 H+ + 2 Formate + NADH + 4-Amino-5-phosphomethyl-2-methylpyrimidine  (cytosol)
   Genes: unknown gene

417. Octadecanoate transport via proton symport
   H+ [extracellular] + ocdca [extracellular] => H+ [cytosol] + ocdca [cytosol]
   Genes: unknown gene

418. fatty-acid--CoA ligase (octadecanoate), EC 6.2.1.3
   H+ + ATP + CoA + ocdca => PPi + AMP + strcoa  (cytosol)

419. Hydrogen:NAD+ oxidoreductase, EC 1.12.1.2
   H+ + NADH => NAD + H2  (cytosol)
   Genes: unknown gene
   KEGG R00700

420. hydrogenase (ubiquinone-8: 2 protons), EC 1.18.99.1
   2 H+ [cytosol] + H2 [cytosol] + Ubiquinone-8 [cytosol] => 2 H+ [extracellular] + Ubiquinol-8 [cytosol]

421. L-tryptophan transport in via proton symport, EC 2.A.3.1.-
   H+ [extracellular] + L-Tryptophan [extracellular] => H+ [cytosol] + L-Tryptophan [cytosol]
   Genes: unknown gene

422. Adenosine 3',5'-bisphosphate 3'(2')-phosphohydrolase, EC 3.1.3.7
   H2O + Adenosine 3-5-bisphosphate => H+ + Phosphate + AMP  (cytosol)
   Genes: unknown gene
   KEGG R00188

423. Nitrogen:(NAD) oxidoreductase (N2O-forming), EC 1.7.99.6
   H2O + NAD + N2 => NADH + Nitrous oxide  (cytosol)
   Genes: unknown gene

424. EX_cys_L_e
   L-Cysteine [extracellular] => L-Cysteine [cytosol]
   Genes: unknown gene

425. S-Adenosyl-L-methionine hydrolase, EC 3.3.1.2
   H+ + L-Homoserine + 5-Methylthioadenosine => H2O + S-Adenosyl-L-methionine  (cytosol)
   Genes: unknown gene
   KEGG R00175

426. Biotin synthase, EC 2.8.1.6
   S-Adenosyl-L-methionine + Dethiobiotin + S => H+ + L-Methionine + 5'-Deoxyadenosine + BIOT  (cytosol)

427. magnesium transport in/out via permease (no H+), EC 1.A.35.-.-
   Mg [cytosol] <=> Mg [extracellular]

428. magnesium transport via ABC system, EC 3.6.3.2
   ATP [cytosol] + H2O [cytosol] + Mg [extracellular] => H+ [cytosol] + ADP [cytosol] + Phosphate [cytosol] + Mg [cytosol]
   Genes: unknown gene

429. D-Ribose ABC transport, EC 3.6.3.17
   ATP [cytosol] + H2O [cytosol] + D-Ribose [extracellular] => H+ [cytosol] + ADP [cytosol] + Phosphate [cytosol] + D-Ribose [cytosol]

430. D-ribose transport out via ABC system, EC 3.A.1.2.-
   ATP [cytosol] + H2O [cytosol] + D-Ribose [cytosol] => H+ [cytosol] + ADP [cytosol] + Phosphate [cytosol] + D-Ribose [extracellular]

431. Copper transport via ABC system
   ATP [cytosol] + H2O [cytosol] + Cu2+ [extracellular] => H+ [cytosol] + ADP [cytosol] + Phosphate [cytosol] + Cu2+ [cytosol]

432. Copper export via ATPase, EC 3.6.3.4
   ATP [cytosol] + H2O [cytosol] + Cu2+ [cytosol] => H+ [cytosol] + ADP [cytosol] + Phosphate [cytosol] + Cu2+ [extracellular]